De Novo Triacylglycerol Biosynthesis TG(a-25:0/i-17:0/18:0) (SMP0039410, PW040314)

Organism: Homo sapiens
Category: Metabolic

Description
A triglyceride (TG, triacylglycerol, TAG, or triacylglyceride) is an ester derived from glycerol and three fatty acids. Triglycerides are the main constituents of body fat in humans and other animals, as well as vegetable fat. They are also present in the blood to enable the bidirectional transference of adipose fat and blood glucose from the liver, and are a major component of human skin oils. (Wikipedia) De novo biosynthesis of triglycerides is also known as the phosphatidic acid pathway, and it is mainly associated with the liver and adipose tissue. All membrane-localized enzymes are coloured dark green in the image. First, dihydroxyacetone phosphate (or glycerone phosphate) from glycolysis is used by the cytosolic enzyme glycerol-3-phosphate dehydrogenase [NAD(+)] to synthesize sn-glycerol 3-phosphate. Second, the mitochondrial outer membrane enzyme glycerol-3-phosphate acyltransferase esterifies an acyl-group to the sn-1 position of sn-glycerol 3-phosphate to form 1-acyl-sn-glycerol 3-phosphate (lysophosphatidic acid or LPA). The next three steps are localized to the endoplasmic reticulum membrane. The enzyme 1-acyl-sn-glycerol-3-phosphate acyltransferase converts LPA into phosphatidic acid (1,2-diacyl-sn-glycerol 3-phosphate) by esterifying an acyl-group to the sn-2 position of the glycerol backbone. Next, magnesium-dependent phosphatidate phosphatase catalyzes the conversion of phosphatidic acid into diacylglycerol. Last, the enzyme diacylglycerol O-acyltransferase synthesizes triacylglycerol from diacylglycerol and a fatty acyl-CoA.

Proteins
Glycerol-3-phosphate acyltransferase 1, mitochondrial (GPAM, Q9HCL2); Glycerol-3-phosphate dehydrogenase [NAD(+)], cytoplasmic (GPD1, P21695); 1-acyl-sn-glycerol-3-phosphate acyltransferase alpha (AGPAT1, Q99943); Diacylglycerol O-acyltransferase 1 (DGAT1, O75907); Phosphatidate phosphatase LPIN1 (LPIN1, Q14693)

Metabolites
Anteisopentacosanoyl-CoA; Coenzyme A; DG(a-25:0/i-17:0/0:0); Dihydroxyacetone phosphate; Glycerol 3-phosphate; Hydrogen Ion; Isoheptadecanoyl-CoA; LPA(a-25:0/0:0); NAD; NADH; PA(a-25:0/i-17:0); Phosphate; Stearoyl-CoA; TG(a-25:0/i-17:0/18:0); Water

Steps
1. NADH + Dihydroxyacetone phosphate + Hydrogen Ion => NAD + Glycerol 3-phosphate; enzyme: Glycerol-3-phosphate dehydrogenase [NAD(+)], cytoplasmic (GPD1)
2. Anteisopentacosanoyl-CoA + Glycerol 3-phosphate => Coenzyme A + LPA(a-25:0/0:0); enzyme: Glycerol-3-phosphate acyltransferase 1, mitochondrial (GPAM)
3. LPA(a-25:0/0:0) + Isoheptadecanoyl-CoA => Coenzyme A + PA(a-25:0/i-17:0); enzyme: 1-acyl-sn-glycerol-3-phosphate acyltransferase alpha (AGPAT1)
4. Water + PA(a-25:0/i-17:0) => Phosphate + DG(a-25:0/i-17:0/0:0); enzyme: Phosphatidate phosphatase LPIN1 (LPIN1)
5. Stearoyl-CoA + DG(a-25:0/i-17:0/0:0) => Coenzyme A + TG(a-25:0/i-17:0/18:0); enzyme: Diacylglycerol O-acyltransferase 1 (DGAT1)

Linked pathways
Glycolysis via Dihydroxyacetone phosphate

References
PMID 18238778, PMID 21873652, PMID 16214399, PMID 8944226, PMID 24549054, PMID 7772607, PMID 14702039, PMID 17974005